Lipopolysaccharide biosynthesis in Rothia dentocariosa ATCC 17931
Subsystem of KBase model GCF_000164695.2, a genome-scale metabolic model of Rothia dentocariosa ATCC 17931. It holds 18 reactions.
The model file names no subsystems; reactions are grouped by the subsystem or pathway that their identifiers have in BiGG, VMH, KEGG or MetaCyc, so a group may be only a fragment of its pathway.

reaction | equation | compartment | EC | gene rule | PMID
rxn02331_c0: phosphoenolpyruvate:D-arabinose-5-phosphate C-(1-carboxyvinyl)transferase (phosphate-hydrolysing, 2-carboxy-2-oxoethyl-forming) | H2O + Phosphoenolpyruvate + D-Arabinose5-phosphate -> Phosphate + 3-Deoxy-D-manno-octulosonate8-phosphate | cytosol | 2.5.1.55, 4.1.2.16 | - | -
rxn02404_c0: 3-Deoxy-D-manno-octulosonate-8-phosphate 8-phosphohydrolase | H2O + 3-Deoxy-D-manno-octulosonate8-phosphate -> Phosphate + KDO | cytosol | 3.1.3.45 | - | -
rxn02405_c0: CTP:3-deoxy-D-manno-octulosonate cytidylyltransferase | CTP + KDO -> PPi + H+ + CMP-KDO | cytosol | 2.7.7.38 | - | -
rxn03439_c0: CMP-3-deoxy-D-manno-oct-2-ulosonate:(KDO)-lipid IVA 3-deoxy-D-manno-oct-2-ulosonate transferase | CMP-KDO + KDO-lipid IV(A) -> CMP + H+ + kdo2-lipid iva | cytosol | 2.4.99.13 | - | -
rxn06865_c0: Endotoxin Synthesis (lauroyl transferase) | kdo2-lipid iva + Dodecanoyl-ACP -> Lauroyl-KDO2-lipid IV(A) + ACP | cytosol | 2.3.1.-, 2.3.1.241 | - | -
rxn06848_c0: Endotoxin Synthesis (myristoyl transferase) | Lauroyl-KDO2-lipid IV(A) + Myristoyl-ACP -> kdo2-lipid a + ACP | cytosol | 2.3.1.- | - | -
rxn03182_c0: CMP-3-deoxy-D-manno-oct-2-ulosonate:lipid IVA 3-deoxy-D-manno-oct-2-ulosonate transferase | CMP-KDO + Lipid IV(A) -> CMP + H+ + KDO-lipid IV(A) | cytosol | 2.4.99.12 | - | -
rxn06729_c0: (R)-3-Hydroxytetradecanoly-[acyl-carrier-protein]:UDP-N-acetyl-glucosamine 3-O-(3-hydroxytetradecanoyl)transferase | UDP-N-acetylglucosamine + H+ + HMA -> UDP-3-O-(beta-hydroxymyristoyl)-N-acetylglucosamine + ACP | cytosol | 2.3.1.129 | - | -
rxn03146_c0: UDP-3-O-[(3R)-3-hydroxymyristoyl]-N-acetylglucosamine amidohydrolase | H2O + UDP-3-O-(beta-hydroxymyristoyl)-N-acetylglucosamine -> Acetate + UDP-3-O-(beta-hydroxymyristoyl)-D-glucosamine | cytosol | 3.5.1.108 | - | -
rxn06723_c0: (3R)-3-hydroxymyristoyl-[acyl-carrier protein]:UDP-3-O-[(3R)-3-hydroxymyristoyl]-alpha-D-glucosamine N-acetyltransferase | UDP-3-O-(beta-hydroxymyristoyl)-D-glucosamine + HMA -> UDP-2,3-bis(3-hydroxytetradecanoyl)glucosamine + ACP | cytosol | 2.3.1.191 | - | -
rxn03159_c0: UDP-2,3-bis(3-hydroxytetradecanoyl)glucosamine:2,3-bis-(3-hydroxytetradecanoyl)-alpha-D-glucosaminyl-1-phosphate 2,3-bis(3-hydroxytetradecanoyl)-glucosaminyltransferase | UDP-2,3-bis(3-hydroxytetradecanoyl)glucosamine + Lipid X -> UDP + Lipid A disaccharide | cytosol | 2.4.1.182 | - | -
rxn03181_c0: ATP:2,3,2',3'-tetrakis(3-hydroxytetradecanoyl)-D-glucosaminyl-beta-D-1,6-glucosaminyl-alpha-phosphate 4-O'-phosphotransferase | ATP + Lipid A disaccharide -> ADP + H+ + Lipid IV(A) | cytosol | 2.7.1.130 | - | -
rxn03130_c0: UDP-2,3-bis[(3R)-3-hydroxymyristoyl]-alpha-D-glucosamine 2,3-bis[(3R)-3-hydroxymyristoyl]-beta-D-glucosaminyl 1-phosphate phosphohydrolase | H2O + UDP-2,3-bis(3-hydroxytetradecanoyl)glucosamine -> 2 H+ + UMP + Lipid X | cytosol | 3.6.1.54 | - | -
rxn03917_c0: D-glycero-beta-D-manno-heptose-7-phosphate aldose-ketose-isomerase | Sedoheptulose7-phosphate -> D-Glycero-D-manno-heptose7-phosphate | cytosol | 5.3.1.28 | - | -
rxn03918_c0: ATP:D-glycero-beta-D-manno-heptose 7-phosphate 1-phosphotransferase | ATP + D-Glycero-D-manno-heptose7-phosphate -> ADP + H+ + D-Glycero-D-manno-heptose1-7-bisphosphate | cytosol | 2.7.1.167 | - | -
rxn03919_c0: D-glycero-beta-D-manno-heptose 1,7-bisphosphate 7-phosphohydrolase | H2O + D-Glycero-D-manno-heptose1-7-bisphosphate -> Phosphate + D-Glycero-D-manno-heptose1-phosphate | cytosol | 3.1.3.82 | - | -
rxn03916_c0: ATP:D-glycero-beta-D-manno-heptose 1-phosphate adenylyltransferase | ATP + D-Glycero-D-manno-heptose1-phosphate -> PPi + ADP-D-glycero-D-manno-heptose | cytosol | 2.7.7.70 | - | -
rxn03511_c0: ADP-D-glycero-D-manno-heptose 6-epimerase | ADP-D-glycero-D-manno-heptose -> ADP-L-glycero-D-manno-heptose | cytosol | 5.1.3.20 | - | -